Macromolecule biosynthesis in Corynebacterium glutamicum ATCC 13032
Subsystem of Corynebacterium_glutamicum_ATCC_13032_SEED_model (yw595/SEED), a genome-scale metabolic model of Corynebacterium glutamicum ATCC 13032. It holds 3 reactions and 104 genes.

reaction | equation | compartment | EC | gene rule | PMID
Protein biosynthesis | -> Protein biosynthesis | cytosol | - | peg.1448 and peg.2721 and peg.524 and peg.525 and peg.1579 and peg.1580 and peg.1324 and peg.1325 and peg.2195 and peg.796 and peg.2915 and peg.1689 and peg.574 and peg.575 and peg.576 and peg.577 and peg.578 and peg.579 and peg.1596 and peg.1543 and peg.2117 and peg.2084 and peg.2993 and peg.2793 and peg.2879 and peg.2881 and peg.1480 and peg.547 and peg.548 and peg.549 and peg.1958 and peg.914 and peg.915 and peg.917 and peg.918 and peg.596 and peg.597 and peg.598 and peg.620 and peg.941 and peg.1211 and peg.1199 and peg.1200 and peg.2173 and peg.2114 and peg.1243 and peg.2402 and peg.635 and peg.636 and peg.508 and peg.1463 and peg.2322 and peg.534 and peg.535 and peg.536 and peg.537 and peg.538 and peg.539 and peg.540 and peg.541 and peg.542 and peg.543 and peg.544 and peg.1698 and peg.1133 and peg.2994 and peg.921 and peg.922 and peg.1715 and peg.516 and peg.517 and peg.2388 and peg.2389 | -
DNA replication | -> DNA replication | cytosol | - | (peg.17 and peg.741 and peg.2086 and peg.2325 and peg.352 and peg.904 and peg.2546 and peg.1 and peg.2 and peg.1614 and peg.355 and peg.278 and peg.1197 and peg.11 and peg.2161 and peg.1725 and peg.2880 and peg.1611) or (peg.17 and peg.1844 and peg.2086 and peg.2325 and peg.352 and peg.904 and peg.2546 and peg.1 and peg.2 and peg.1614 and peg.355 and peg.278 and peg.1197 and peg.11 and peg.2161 and peg.1725 and peg.2880 and peg.1611) or (peg.17 and peg.741 and peg.2086 and peg.2325 and peg.352 and peg.904 and peg.2571 and peg.1 and peg.2 and peg.1614 and peg.355 and peg.278 and peg.1197 and peg.11 and peg.2161 and peg.1725 and peg.2880 and peg.1611) or (peg.17 and peg.1844 and peg.2086 and peg.2325 and peg.352 and peg.904 and peg.2571 and peg.1 and peg.2 and peg.1614 and peg.355 and peg.278 and peg.1197 and peg.11 and peg.2161 and peg.1725 and peg.2880 and peg.1611) | -
RNA transcription | -> RNA transcription | cytosol | - | peg.2636 and peg.519 and peg.520 and peg.1193 and peg.1710 and peg.1733 and peg.1473 and peg.2979 and peg.2992 and peg.599 and peg.749 | -